One subsystem of filtered-Reactions.tbl (DriesClose/Validation-PaRMMoSaHN), a genome-scale metabolic model of an organism or community that the file does not name: 4 reactions and 1 gene.

1. L-Tryptophan:2-oxoglutarate aminotransferase, EC 2.6.1.1, 2.6.1.57, 2.6.1.27
   2-Oxoglutarate + L-Tryptophan <-> L-Glutamate + Indolepyruvate  (cytosol)
   Genes: BPNJPA_14310

2. 5-Hydroxy-L-tryptophan:2-oxoglutarate aminotransferase, EC 2.6.1.1, 2.6.1.57, 2.6.1.27
   2-Oxoglutarate + 5-Hydroxy-L-tryptophan <-> L-Glutamate + 5-Hydroxyindolepyruvate  (cytosol)
   Genes: BPNJPA_14310

3. 4-hydroxybenzaldehyde:NAD+ oxidoreductase, EC 1.2.1.28
   H2O + NAD + p-Hydroxybenzaldehyde <-> 2 H+ + NADH + 4-Hydroxybenzoate  (cytosol)

4. 3-hydroxybenzaldehyde:NAD+ oxidoreductase, EC 1.2.1.28
   H2O + NAD + 3-Hydroxybenzaldehyde <-> 2 H+ + NADH + 3-Hydroxybenzoate  (cytosol)

Subsystem: 4-hydroxybenzoate biosynthesis I (eukaryotes)